One carbon pool by folate in an organism or community that the file does not name
Subsystem of bin1.fa_assembly.RAST.mdl (vicru93/Community-scale-metabolic-modelling-in-AD), a genome-scale metabolic model of an organism or community that the file does not name. It holds 6 reactions and 6 genes.
The model file names no subsystems; reactions are grouped by the subsystem or pathway that their identifiers have in BiGG, VMH, KEGG or MetaCyc, so a group may be only a fragment of its pathway.

1. 5,10-methylenetetrahydrofolate:NADP+ oxidoreductase (rxn00907_c0), EC 1.5.1.5
   NADP + 5-10-Methylenetetrahydrofolate ⇌ NADPH + 5-10-Methenyltetrahydrofolate  (cytosol)
   Genes: bin1.fa_assembly.RAST.CDS.675 and bin1.fa_assembly.RAST.CDS.535
   Rhea 22815; KEGG R01220; MetaNetX MNXR141865, MNXR101749

2. 5,10-Methenyltetrahydrofolate 5-hydrolase(decyclizing) (rxn01211_c0), EC 3.5.4.9
   H2O + 5-10-Methenyltetrahydrofolate ⇌ H+ + 10-Formyltetrahydrofolate  (cytosol)
   Genes: bin1.fa_assembly.RAST.CDS.675 and bin1.fa_assembly.RAST.CDS.535
   Rhea 23703; KEGG R01655; MetaNetX MNXR101748

3. S-Aminomethyldihydrolipoylprotein:(6S)-tetrahydrofolate aminomethyltransferase (ammonia-forming) (rxn01652_c0), EC 2.1.2.10
   H2O + 5-10-Methenyltetrahydrofolate ⇌ H+ + 5-Formyltetrahydrofolate  (cytosol)
   Genes: bin1.fa_assembly.RAST.CDS.465_mRNA and bin1.fa_assembly.RAST.CDS.1219 and bin1.fa_assembly.RAST.CDS.1219_mRNA and bin1.fa_assembly.RAST.CDS.465
   KEGG R02300; MetaNetX MNXR99614

4. 5-methyltetrahydrofolate:NADP+ oxidoreductase (rxn00910_c0), EC 1.5.1.20
   NADPH + H+ + 5-10-Methylenetetrahydrofolate → NADP + 5-Methyltetrahydrofolate  (cytosol)
   Rhea 19820; KEGG R01224; MetaNetX MNXR101752, MNXR141868

5. Dihydrofolate:NADP+ oxidoreductase (rxn01602_c0), EC 1.5.1.3
   Folate + NADPH + H+ → NADP + Dihydrofolate  (cytosol)
   Rhea 31106; KEGG R02236; MetaNetX MNXR97400

6. 5,6,7,8-Tetrahydrofolate:NADP+ oxidoreductase (rxn00686_c0), EC 1.5.1.3
   NADPH + H+ + Dihydrofolate → NADP + Tetrahydrofolate  (cytosol)
   Rhea 15012, 15011; KEGG R00939; MetaNetX MNXR139012